Glycolysis/gluconeogenesis in Helicobacter pylori UM045
Subsystem of AGORA2 Helicobacter pylori UM045, a genome-scale metabolic model of Helicobacter pylori UM045, version 2.01. It holds 21 reactions and 20 genes.
Reactions are grouped by the subsystem they have in other AGORA2 strains.

- Acetate + ATP + CoA -> Acetyl-CoA + AMP + Diphosphate in the cytoplasm. Acetyl Coenzyme A Synthetase (EC 6.2.1.1), encoded by H268_RS0103075 or WP_024117921.1. Rhea 23179; KEGG R00235; MetaNetX MNXR95413.
- S-Acetyldihydrolipoamide + CoA <-> Acetyl-CoA + dihydrolipoamide in the cytoplasm. pyruvate dehydrogenase (dihydrolipoamide) reversible (EC 2.3.1.12), no gene assigned. MetaNetX MNXR55828.
- dihydrolipoamide + NAD+ -> H+ + lipoamide + NADH in the cytoplasm. pyruvate dehydrogenase (dihydrolipoamide dehydrogenase) (EC 1.8.1.4), no gene assigned. MetaNetX MNXR55548.
- H+ + lipoamide + Pyruvate -> S-Acetyldihydrolipoamide + CO2 in the cytoplasm. pyruvate dehydrogenase (lipoamide) (EC 1.2.4.1), no gene assigned.
- Ethanol + NAD+ <-> Acetaldehyde + H+ + NADH in the cytoplasm. alcohol dehydrogenase (ethanol) (EC 1.1.1.1, 1.1.1.71), encoded by H268_RS0106075 or H268_RS0106075. Rhea 25293; KEGG R00754; MetaNetX MNXR95725.
- D-Glycerate 2-phosphate <-> H2O + Phosphoenolpyruvate in the cytoplasm. Enolase (EC 4.2.1.11), encoded by 1287065.3.1305_3.peg. Rhea 10167; KEGG R00658; MetaNetX MNXR97932.
- D-Fructose 1,6-bisphosphate <-> Dihydroxyacetone phosphate + Glyceraldehyde 3-phosphate in the cytoplasm. Fructose-Bisphosphate Aldolase (EC 4.1.2.13), encoded by 1287065.3.45_5.peg. Rhea 14732; KEGG R01068; MetaNetX MNXR99459.
- Dihydroxyacetone phosphate <-> Glyceraldehyde 3-phosphate in the cytoplasm. Triose-Phosphate Isomerase (EC 5.3.1.1), encoded by 1287065.3.63_45.peg. KEGG R01015; MetaNetX MNXR104918.
- Glyceraldehyde 3-phosphate + NAD+ + phosphate <-> 3-Phospho-D-glyceroyl phosphate + H+ + NADH in the cytoplasm. Glyceraldehyde-3-Phosphate Dehydrogenase (EC 1.2.1.12, 1.2.1.59), encoded by 1287065.3.26_11.peg or 1287065.3.805_11.peg. Rhea 10303; KEGG R01061; MetaNetX MNXR100040.
- 3-Phospho-D-glyceroyl phosphate <-> 2,3-bisphosphonato-D-glycerate(5-) + H+ in the cytoplasm. Diphosphoglyceromutase (EC 5.4.2.4), encoded by H268_RS0107975. MetaNetX MNXR97765.
- 3-Phospho-D-glycerate + ATP <-> 3-Phospho-D-glyceroyl phosphate + ADP in the cytoplasm. Phosphoglycerate Kinase (EC 2.7.2.3), encoded by 1287065.3.25_30.peg. Rhea 14804; KEGG R01512; MetaNetX MNXR102538.
- D-Fructose 1,6-bisphosphate + H2O -> D-Fructose 6-phosphate + phosphate in the cytoplasm. Fructose-Bisphosphatase (EC 3.1.3.11), encoded by 1287065.3.111_8.peg. MetaNetX MNXR99465.
- beta-D-glucose 6-phosphate <-> D-Fructose 6-phosphate in the cytoplasm. beta-D-Glucose 6-phosphate ketol-isomerase (EC 5.3.1.9), encoded by WP_024118212.1 or H268_RS0105010. MetaNetX MNXR82946.
- D-Glucose 6-phosphate <-> D-Fructose 6-phosphate in the cytoplasm. Glucose-6-Phosphate Isomerase (EC 5.3.1.9), encoded by 1287065.3.981_27.peg. MetaNetX MNXR102535.
- ATP + D-glucose -> ADP + D-Glucose 6-phosphate + H+ in the cytoplasm. Hexokinase (D-Glucose:ATP) (EC 2.7.1.1, 2.7.1.2), encoded by WP_024118359.1 or H268_RS0106080. Rhea 17828; KEGG R00299; MetaNetX MNXR100612.
- D-Glucose 6-phosphate <-> beta-D-glucose 6-phosphate in the cytoplasm. alpha-D-Glucose 6-phosphate ketol-isomerase (EC 5.3.1.9), encoded by H268_RS0105010 or WP_024118212.1. MetaNetX MNXR69084.
- D-Glucose 1-phosphate <-> D-Glucose 6-phosphate in the cytoplasm. Phosphoglucomutase (EC 5.4.2.2, 5.4.2.5, 5.4.2.8), encoded by H268_RS0107975. KEGG R08639; MetaNetX MNXR102548.
- ATP + beta D-glucose -> ADP + beta-D-glucose 6-phosphate + H+ in the cytoplasm. ATPD-glucose 6-phosphotransferase (EC 2.7.1.1), encoded by WP_024118359.1 or H268_RS0106080. MetaNetX MNXR5673.
- ATP + D-Tagatose 6-phosphate -> ADP + H+ + D-Tagatose 1,6-biphosphate in the cytoplasm. Phosphofructokinase (EC 2.7.1.11), encoded by WP_024118132.1. MetaNetX MNXR4173.
- D-Glycerate 2-phosphate <-> 3-Phospho-D-glycerate in the cytoplasm. Phosphoglycerate Mutase (EC 5.4.2.1, 5.4.2.11, 5.4.2.12), encoded by 1287065.3.1116_34.peg. Rhea 15904; KEGG R01518; MetaNetX MNXR102547.
- ATP + H2O + Pyruvate -> AMP + 2 H+ + Phosphoenolpyruvate + phosphate in the cytoplasm. phosphoenolpyruvate synthase (EC 2.7.9.2), encoded by H268_RS0106525 or WP_001269122.1. MetaNetX MNXR4414.

Genes: H268_RS0103075, WP_024117921.1, H268_RS0106075, H268_RS0107975, 1287065.3.1305_3.peg, 1287065.3.45_5.peg, 1287065.3.111_8.peg, H268_RS0105010, WP_024118212.1, 1287065.3.26_11.peg, 1287065.3.805_11.peg, WP_024118359.1, H268_RS0106080, WP_024118132.1, 1287065.3.981_27.peg, 1287065.3.25_30.peg, 1287065.3.1116_34.peg, H268_RS0106525, WP_001269122.1, 1287065.3.63_45.peg